Lysine degradation in Ralstonia mannitolilytica
Subsystem of 105219.63 (emmamglass/ProbioticsAndWomensHealth), a genome-scale metabolic model of Ralstonia mannitolilytica. It holds 6 reactions and 8 genes.
The model file names no subsystems; reactions are grouped by the subsystem or pathway that their identifiers have in BiGG, VMH, KEGG or MetaCyc, so a group may be only a fragment of its pathway.
Gene identifiers with a prefix, such as rmn:TK49_12840, appear to be sequence matches in KEGG and can belong to other species.

reaction | equation | compartment | EC | gene rule | PMID
glutarate-semialdehyde:NAD+ oxidoreductase | 5-Oxopentanoate + H2O + NAD <=> Glutarate + NADH + 2 H+ | cytosol | 1.2.1.20 | rmn:TK49_12840 or rmn:TK49_08215 or rmn:TK49_03410 | -
L-lysine 6-monooxygenase (NADPH) | L-Lysine + NADPH + O2 => N6-Hydroxy-L-lysine + H2O + NADP | cytosol | 1.14.13.59 | krh:KRH_10960 or rmn:TK49_12030 | -
4-Trimethylammoniobutanoate,2-oxoglutarate:oxygen oxidoreductase (3-hydroxylating) | gamma-butyrobetaine + O2 + 2-Oxoglutarate => D-Carnitine + CO2 + Succinate | cytosol | 1.14.11.1 | sgs:AVL59_28950 | -
D-Lysine:2-oxocarboxylate aminotransferase | D-Lysine + 2-Oxo acid <=> 2-Oxo-6-aminocaproate + D-Amino acid | cytosol | 2.6.1.21 | rmn:TK49_17180 | -
L-Pipecolate:NAD+ 2-oxidoreductase | L-Pipecolate + NAD <=> delta1-Piperideine-2-carboxylate + NADH + H+ | cytosol | 1.5.1.1, 1.5.1.21 | rmn:TK49_02570 | -
L-Pipecolate:NADP+ 2-oxidoreductase | NADP + L-Pipecolate <=> NADPH + H+ + delta1-Piperideine-2-carboxylate | cytosol | 1.5.1.1, 1.5.1.21 | rmn:TK49_02570 | -